Exchange and demand reactions in an organism or community that the file does not name (part 1 of 7)
Subsystem of pcSecKmarx (edkerk/pcSecYeastSpecies), a genome-scale metabolic model of an organism or community that the file does not name. It holds 10904 reactions.

Boundary reactions, extracellular, both ways: H2O; H+; oxygen; ammonium; sulphate; phosphate; myo-inositol; iron; nicotinate; pyridoxine; thiamine; (R)-pantothenate; 4-aminobenzoate; potassium; sodium.
Boundary reactions, extracellular, enters the system: D-glucose.
Boundary reactions, extracellular, leaves the system: (R,R)-2,3-butanediol; (R)-carnitine; (R)-lactate; (R)-mevalonate; (S)-3-methyl-2-oxopentanoate; (S)-lactate; (S)-malate; 14-demethyllanosterol; 2-isopropylmalate; 2-oxoglutarate; 2-phenylethanol; 2'-deoxyadenosine; 2'-deoxyguanosine; 2'-deoxyinosine; 2'-deoxyuridine; 3-methylbutanal; 5-aminolevulinate; 5-formyltetrahydrofolic acid; 7,8-diaminononanoate; 8-amino-7-oxononanoate; 9H-xanthine; acetaldehyde; acetate; adenine; adenosine 3',5'-bismonophosphate; adenosine; allantoate; allantoin; alpha-D-glucosamine 6-phosphate; alpha-D-glucose; ascorbate; beta-alanine; beta-D-fructose; beta-D-glucose; biotin; butanoic acid; butyrate; carbon dioxide; cellobiose; choline; citrate; cytidine; cytosine; D-alanine; D-arabinose; D-arginine; D-fructose; D-galactose; D-galacturonate; D-glucitol; D-gluconic acid; D-glucosamine; D-mannitol; D-mannose; D-ornithine; D-proline; D-ribose; D-xylose; decanoate; deoxycytidine; DL-glutamate; dTTP; episterol; ergosta-5,7,22,24(28)-tetraen-3beta-ol; ergosterol; ethanol; ethanolamine; ethyl acetate; fecosterol; FMN; folate; formate; fumarate; gamma-aminobutyrate; glutathione disulfide; glutathione; glycerol; glycolaldehyde; glyoxylate; guanine; guanosine; histamine; inosine; inulin; isoamyl acetate; isoamylol; isobutanol; isobutyl acetate; isobutyraldehyde; isocitrate; L-alanine; L-arabinitol; L-arabinose; L-arginine; L-asparagine; L-aspartate; L-citrulline; L-cysteine; L-glucitol; L-glutamate; L-glutamine; L-glycine; L-histidine; L-homoserine; L-isoleucine; L-leucine; L-lysine; L-methionine; L-ornithine; L-phenylalanine; L-proline; L-selenocysteine; L-serine; L-sorbose; L-threonine; L-tryptophan; L-tyrosine; L-valine; lactose; lanosterol; laurate; linoleate; maltose; melibiose; methanol; myristate; nitrate; nitric oxide; NMN; octanoate; oleate; oxaloacetate; palmitate; palmitoleate; pectin; phenethyl acetate; phenylacetaldehyde; putrescine; pyruvate; raffinose; ribitol; riboflavin; S-adenosyl-L-methionine; sn-glycero-3-phosphocholine; spermidine; spermine; starch; stearate; succinate; sucrose.
Boundary reactions, extracellular, leaves the system: sulphite; taurine; TDP; thymidine; TMP; trehalose; uracil; urea; uridine; vitamin D2; vitamin D3; xanthosine; xylitol; zymosterol; biomass.
Boundary reactions, extracellular, closed by default: bicarbonate; pyridoxal.
Boundary reactions, cytoplasm, leaves the system: 5''''-deoxyadenosine; r 0001 1 complex; r 0001 2 complex; r 0001 3 complex; r 0002 complex; r 0003 complex; r 0004 1 complex; r 0004 2 complex; r 0005 complex; r 0006 fwd complex; r 0006 rvs complex; r 0007 1 complex; r 0007 2 complex; r 0007 3 complex; r 0007 4 complex; r 0007 5 complex; r 0008 1 complex; r 0008 2 complex; r 0008 3 complex; r 0008 4 complex; r 0008 5 complex; r 0009 1 complex; r 0009 2 complex; r 0009 3 complex; r 0009 4 complex; r 0009 5 complex; r 0010 1 complex; r 0010 2 complex; r 0010 3 complex; r 0010 4 complex; r 0010 5 complex; r 0011 1 complex; r 0011 2 complex; r 0011 3 complex; r 0011 4 complex; r 0011 5 complex; r 0011 6 complex; r 0012 1 complex; r 0012 2 complex; r 0012 3 complex; r 0012 4 complex; r 0012 5 complex; r 0012 6 complex; r 0013 1 complex; r 0013 2 complex; r 0013 3 complex; r 0013 4 complex; r 0013 5 complex; r 0013 6 complex; r 0013 7 complex; r 0014 1 complex; r 0014 2 complex; r 0014 3 complex; r 0014 4 complex; r 0014 5 complex; r 0014 6 complex; r 0014 7 complex; r 0015 complex; r 0016 complex; r 0017 complex; r 0018 complex; r 0019 complex; r 0020 fwd complex; r 0020 rvs complex; r 0021 1 fwd complex; r 0021 1 rvs complex; r 0021 2 fwd complex; r 0021 2 rvs complex; r 0021 3 fwd complex; r 0021 3 rvs complex; r 0022 fwd complex; r 0022 rvs complex; r 0023 fwd complex; r 0023 rvs complex; r 0024 1 fwd complex; r 0024 1 rvs complex; r 0024 2 fwd complex; r 0024 2 rvs complex; r 0024 3 fwd complex; r 0024 3 rvs complex; r 0024 4 fwd complex; r 0024 4 rvs complex; r 0025 complex; r 0026 fwd complex; r 0026 rvs complex; r 0027 complex; r 0028 fwd complex; r 0028 rvs complex; r 0029 1 fwd complex; r 0029 1 rvs complex; r 0029 2 fwd complex; r 0029 2 rvs complex; r 0030 fwd complex; r 0030 rvs complex; r 0031 complex; r 0032 complex; r 0033 complex; r 0034 fwd complex; r 0034 rvs complex; r 0035 1 complex; r 0035 2 complex; r 0036 1 complex; r 0036 2 complex; r 0037 1 fwd complex; r 0037 1 rvs complex; r 0037 2 fwd complex; r 0037 2 rvs complex; r 0037 3 fwd complex; r 0037 3 rvs complex; r 0038 1 fwd complex; r 0038 1 rvs complex; r 0038 2 fwd complex; r 0038 2 rvs complex; r 0038 3 fwd complex; r 0038 3 rvs complex; r 0039 complex; r 0040 1 complex; r 0040 2 complex; r 0041 1 complex; r 0041 2 complex; r 0042 complex; r 0043 complex; r 0044 complex; r 0045 1 complex; r 0045 2 complex; r 0046 fwd complex; r 0046 rvs complex; r 0047 fwd complex; r 0047 rvs complex; r 0048 1 fwd complex; r 0048 1 rvs complex; r 0048 2 fwd complex; r 0048 2 rvs complex; r 0049 1 complex; r 0049 2 complex; r 0050 1 complex; r 0050 2 complex; r 0051 1 fwd complex; r 0051 1 rvs complex; r 0051 2 fwd complex; r 0051 2 rvs complex; r 0052 fwd complex; r 0052 rvs complex; r 0053 fwd complex; r 0053 rvs complex; r 0054 complex; r 0055 complex; r 0056 1 complex; r 0056 2 complex; r 0057 1 complex.
Boundary reactions, cytoplasm, leaves the system: r 0057 2 complex; r 0057 3 complex; r 0057 4 complex; r 0058 fwd complex; r 0058 rvs complex; r 0059 fwd complex; r 0059 rvs complex; r 0060 1 fwd complex; r 0060 1 rvs complex; r 0060 2 fwd complex; r 0060 2 rvs complex; r 0061 complex; r 0062 fwd complex; r 0062 rvs complex; r 0063 fwd complex; r 0063 rvs complex; r 0064 complex; r 0065 fwd complex; r 0065 rvs complex; r 0066 fwd complex; r 0066 rvs complex; r 0067 1 complex; r 0067 2 complex; r 0068 complex; r 0069 complex; r 0070 1 fwd complex; r 0070 1 rvs complex; r 0070 2 fwd complex; r 0070 2 rvs complex; r 0070 3 fwd complex; r 0070 3 rvs complex; r 0070 4 fwd complex; r 0070 4 rvs complex; r 0070 5 fwd complex; r 0070 5 rvs complex; r 0071 complex; r 0072 fwd complex; r 0072 rvs complex; r 0073 complex; r 0074 fwd complex; r 0074 rvs complex; r 0075 fwd complex; r 0075 rvs complex; r 0076 1 complex; r 0076 2 complex; r 0077 fwd complex; r 0077 rvs complex; r 0078 fwd complex; r 0078 rvs complex; r 0079 complex; r 0080 fwd complex; r 0080 rvs complex; r 0081 complex; r 0082 fwd complex; r 0082 rvs complex; r 0083 complex; r 0084 complex; r 0085 fwd complex; r 0085 rvs complex; r 0086 fwd complex; r 0086 rvs complex; r 0087 fwd complex; r 0087 rvs complex; r 0088 1 complex; r 0088 2 complex; r 0089 1 complex; r 0089 2 complex; r 0089 3 complex; r 0090 1 fwd complex; r 0090 1 rvs complex; r 0090 2 fwd complex; r 0090 2 rvs complex; r 0091 fwd complex; r 0091 rvs complex; r 0092 fwd complex; r 0092 rvs complex; r 0093 fwd complex; r 0093 rvs complex; r 0094 complex; r 0095 complex; r 0096 complex; r 0097 complex; r 0098 complex; r 0099 fwd complex; r 0099 rvs complex; r 0100 fwd complex; r 0100 rvs complex; r 0101 complex; r 0102 fwd complex; r 0102 rvs complex; r 0103 complex; r 0104 complex; r 0105 complex; r 0106 1 complex; r 0106 2 complex; r 0106 3 complex; r 0107 complex; r 0108 complex; r 0109 1 complex; r 0109 2 complex; r 0109 3 complex; r 0110 complex; r 0111 1 complex; r 0111 2 complex; r 0111 3 complex; r 0112 1 fwd complex; r 0112 1 rvs complex; r 0112 2 fwd complex; r 0112 2 rvs complex; r 0112 3 fwd complex; r 0112 3 rvs complex; r 0113 1 fwd complex; r 0113 1 rvs complex; r 0113 2 fwd complex; r 0113 2 rvs complex; r 0113 3 fwd complex; r 0113 3 rvs complex; r 0114 complex; r 0115 fwd complex; r 0115 rvs complex; r 0117 complex; r 0118 complex; r 0119 fwd complex; r 0119 rvs complex; r 0120 1 fwd complex; r 0120 1 rvs complex; r 0120 2 fwd complex; r 0120 2 rvs complex; r 0121 1 complex; r 0121 2 complex; r 0121 3 complex; r 0122 1 complex; r 0122 2 complex; r 0123 1 complex; r 0123 2 complex; r 0123 3 complex; r 0123 4 complex; r 0124 complex; r 0125 complex; r 0126 complex; r 0127 complex; r 0128 complex; r 0129 complex; r 0130 fwd complex; r 0130 rvs complex; r 0131 fwd complex; r 0131 rvs complex; r 0132 fwd complex; r 0132 rvs complex; r 0133 1 fwd complex.
Boundary reactions, cytoplasm, leaves the system: r 0133 1 rvs complex; r 0133 2 fwd complex; r 0133 2 rvs complex; r 0134 1 complex; r 0134 2 complex; r 0135 complex; r 0136 1 fwd complex; r 0136 1 rvs complex; r 0136 2 fwd complex; r 0136 2 rvs complex; r 0137 1 fwd complex; r 0137 1 rvs complex; r 0137 2 fwd complex; r 0137 2 rvs complex; r 0138 1 fwd complex; r 0138 1 rvs complex; r 0138 2 fwd complex; r 0138 2 rvs complex; r 0139 1 fwd complex; r 0139 1 rvs complex; r 0139 2 fwd complex; r 0139 2 rvs complex; r 0140 complex; r 0141 1 fwd complex; r 0141 1 rvs complex; r 0141 2 fwd complex; r 0141 2 rvs complex; r 0142 1 fwd complex; r 0142 1 rvs complex; r 0142 2 fwd complex; r 0142 2 rvs complex; r 0143 1 fwd complex; r 0143 1 rvs complex; r 0143 2 fwd complex; r 0143 2 rvs complex; r 0144 1 complex; r 0144 2 complex; r 0145 complex; r 0146 complex; r 0147 1 complex; r 0147 2 complex; r 0148 1 complex; r 0148 2 complex; r 0148 3 complex; r 0149 complex; r 0150 1 complex; r 0150 2 complex; r 0151 1 fwd complex; r 0151 1 rvs complex; r 0151 2 fwd complex; r 0151 2 rvs complex; r 0152 complex; r 0153 1 complex; r 0153 2 complex; r 0153 3 complex; r 0154 fwd complex; r 0154 rvs complex; r 0155 complex; r 0156 fwd complex; r 0156 rvs complex; r 0157 fwd complex; r 0157 rvs complex; r 0158 fwd complex; r 0158 rvs complex; r 0159 fwd complex; r 0159 rvs complex; r 0160 complex; r 0161 1 complex; r 0161 2 complex; r 0162 complex; r 0163 1 complex; r 0163 2 complex; r 0164 complex; r 0165 fwd complex; r 0165 rvs complex; r 0166 1 fwd complex; r 0166 1 rvs complex; r 0166 2 fwd complex; r 0166 2 rvs complex; r 0166 3 fwd complex; r 0166 3 rvs complex; r 0166 4 fwd complex; r 0166 4 rvs complex; r 0167 1 fwd complex; r 0167 1 rvs complex; r 0167 2 fwd complex; r 0167 2 rvs complex; r 0168 1 fwd complex; r 0168 1 rvs complex; r 0168 2 fwd complex; r 0168 2 rvs complex; r 0169 1 complex; r 0169 2 complex; r 0169 3 complex; r 0170 1 complex; r 0170 2 complex; r 0170 3 complex; r 0171 fwd complex; r 0171 rvs complex; r 0172 complex; r 0173 complex; r 0174 fwd complex; r 0174 rvs complex; r 0175 1 complex; r 0175 10 complex; r 0175 11 complex; r 0175 2 complex; r 0175 3 complex; r 0175 4 complex; r 0175 5 complex; r 0175 6 complex; r 0175 7 complex; r 0175 8 complex; r 0175 9 complex; r 0176 1 complex; r 0176 2 complex; r 0177 1 complex; r 0177 10 complex; r 0177 2 complex; r 0177 3 complex; r 0177 4 complex; r 0177 5 complex; r 0177 6 complex; r 0177 7 complex; r 0177 8 complex; r 0177 9 complex; r 0178 fwd complex; r 0178 rvs complex; r 0179 1 complex; r 0179 2 complex; r 0180 1 complex; r 0180 2 complex; r 0181 1 complex; r 0181 2 complex; r 0182 fwd complex; r 0182 rvs complex; r 0183 1 fwd complex; r 0183 1 rvs complex; r 0183 2 fwd complex; r 0183 2 rvs complex; r 0184 fwd complex; r 0184 rvs complex; r 0185 1 complex; r 0185 2 complex; r 0186 1 complex; r 0186 2 complex; r 0187 1 complex; r 0187 2 complex; r 0188 1 complex; r 0188 2 complex.
Boundary reactions, cytoplasm, leaves the system: r 0189 1 complex; r 0189 2 complex; r 0190 1 complex; r 0190 2 complex; r 0191 1 complex; r 0191 2 complex; r 0192 1 fwd complex; r 0192 1 rvs complex; r 0192 2 fwd complex; r 0192 2 rvs complex; r 0192 3 fwd complex; r 0192 3 rvs complex; r 0193 1 fwd complex; r 0193 1 rvs complex; r 0193 2 fwd complex; r 0193 2 rvs complex; r 0194 complex; r 0195 complex; r 0197 complex; r 0198 complex; r 0199 complex; r 0200 fwd complex; r 0200 rvs complex; r 0201 fwd complex; r 0201 rvs complex; r 0202 fwd complex; r 0202 rvs complex; r 0203 fwd complex; r 0203 rvs complex; r 0204 fwd complex; r 0204 rvs complex; r 0205 fwd complex; r 0205 rvs complex; r 0206 1 fwd complex; r 0206 1 rvs complex; r 0206 2 fwd complex; r 0206 2 rvs complex; r 0207 1 fwd complex; r 0207 1 rvs complex; r 0207 2 fwd complex; r 0207 2 rvs complex; r 0208 fwd complex; r 0208 rvs complex; r 0209 fwd complex; r 0209 rvs complex; r 0210 fwd complex; r 0210 rvs complex; r 0211 fwd complex; r 0211 rvs complex; r 0212 1 fwd complex; r 0212 1 rvs complex; r 0212 2 fwd complex; r 0212 2 rvs complex; r 0213 fwd complex; r 0213 rvs complex; r 0214 1 fwd complex; r 0214 1 rvs complex; r 0214 2 fwd complex; r 0214 2 rvs complex; r 0215 1 fwd complex; r 0215 1 rvs complex; r 0215 2 fwd complex; r 0215 2 rvs complex; r 0216 1 fwd complex; r 0216 1 rvs complex; r 0216 2 fwd complex; r 0216 2 rvs complex; r 0217 1 fwd complex; r 0217 1 rvs complex; r 0217 2 fwd complex; r 0217 2 rvs complex; r 0218 1 fwd complex; r 0218 1 rvs complex; r 0218 2 fwd complex; r 0218 2 rvs complex; r 0219 1 fwd complex; r 0219 1 rvs complex; r 0219 2 fwd complex; r 0219 2 rvs complex; r 0220 1 fwd complex; r 0220 1 rvs complex; r 0220 2 fwd complex; r 0220 2 rvs complex; r 0221 1 fwd complex; r 0221 1 rvs complex; r 0221 2 fwd complex; r 0221 2 rvs complex; r 0222 1 fwd complex; r 0222 1 rvs complex; r 0222 2 fwd complex; r 0222 2 rvs complex; r 0223 1 fwd complex; r 0223 1 rvs complex; r 0223 2 fwd complex; r 0223 2 rvs complex; r 0224 1 fwd complex; r 0224 1 rvs complex; r 0224 2 fwd complex; r 0224 2 rvs complex; r 0225 1 fwd complex; r 0225 1 rvs complex; r 0225 2 fwd complex; r 0225 2 rvs complex; r 0226 1 fwd complex; r 0226 1 rvs complex; r 0226 2 fwd complex; r 0226 2 rvs complex; r 0227 fwd complex; r 0227 rvs complex; r 0228 fwd complex; r 0228 rvs complex; r 0229 1 complex; r 0229 2 complex; r 0229 3 complex; r 0230 1 complex; r 0230 2 complex; r 0230 3 complex; r 0231 1 fwd complex; r 0231 1 rvs complex; r 0231 2 fwd complex; r 0231 2 rvs complex; r 0232 1 fwd complex; r 0232 1 rvs complex; r 0232 2 fwd complex; r 0232 2 rvs complex; r 0233 1 fwd complex; r 0233 1 rvs complex; r 0233 2 fwd complex; r 0233 2 rvs complex; r 0234 1 fwd complex; r 0234 1 rvs complex; r 0234 2 fwd complex; r 0234 2 rvs complex; r 0235 1 fwd complex; r 0235 1 rvs complex; r 0235 2 fwd complex; r 0235 2 rvs complex; r 0236 fwd complex; r 0236 rvs complex; r 0237 fwd complex; r 0237 rvs complex; r 0238 1 complex; r 0238 2 complex; r 0238 3 complex; r 0239 1 fwd complex; r 0239 1 rvs complex; r 0239 2 fwd complex; r 0239 2 rvs complex; r 0240 1 fwd complex; r 0240 1 rvs complex.
Boundary reactions, cytoplasm, leaves the system: r 0240 2 fwd complex; r 0240 2 rvs complex; r 0241 fwd complex; r 0241 rvs complex; r 0242 fwd complex; r 0242 rvs complex; r 0243 1 complex; r 0243 2 complex; r 0243 3 complex; r 0244 1 fwd complex; r 0244 1 rvs complex; r 0244 2 fwd complex; r 0244 2 rvs complex; r 0245 1 fwd complex; r 0245 1 rvs complex; r 0245 2 fwd complex; r 0245 2 rvs complex; r 0246 fwd complex; r 0246 rvs complex; r 0247 fwd complex; r 0247 rvs complex; r 0248 1 complex; r 0248 2 complex; r 0248 3 complex; r 0249 1 fwd complex; r 0249 1 rvs complex; r 0249 2 fwd complex; r 0249 2 rvs complex; r 0250 1 fwd complex; r 0250 1 rvs complex; r 0250 2 fwd complex; r 0250 2 rvs complex; r 0251 1 fwd complex; r 0251 1 rvs complex; r 0251 2 fwd complex; r 0251 2 rvs complex; r 0252 1 fwd complex; r 0252 1 rvs complex; r 0252 2 fwd complex; r 0252 2 rvs complex; r 0253 fwd complex; r 0253 rvs complex; r 0254 fwd complex; r 0254 rvs complex; r 0255 1 complex; r 0255 2 complex; r 0255 3 complex; r 0256 1 fwd complex; r 0256 1 rvs complex; r 0256 2 fwd complex; r 0256 2 rvs complex; r 0257 1 fwd complex; r 0257 1 rvs complex; r 0257 2 fwd complex; r 0257 2 rvs complex; r 0258 fwd complex; r 0258 rvs complex; r 0259 fwd complex; r 0259 rvs complex; r 0260 1 complex; r 0260 2 complex; r 0261 complex; r 0263 complex; r 0264 complex; r 0265 complex; r 0266 fwd complex; r 0266 rvs complex; r 0268 complex; r 0269 complex; r 0270 complex; r 0271 complex; r 0272 fwd complex; r 0272 rvs complex; r 0273 fwd complex; r 0273 rvs complex; r 0274 fwd complex; r 0274 rvs complex; r 0275 complex; r 0276 fwd complex; r 0276 rvs complex; r 0277 fwd complex; r 0277 rvs complex; r 0278 fwd complex; r 0278 rvs complex; r 0279 fwd complex; r 0279 rvs complex; r 0280 1 fwd complex; r 0280 1 rvs complex; r 0280 2 fwd complex; r 0280 2 rvs complex; r 0281 1 fwd complex; r 0281 1 rvs complex; r 0281 2 fwd complex; r 0281 2 rvs complex; r 0282 fwd complex; r 0282 rvs complex; r 0283 fwd complex; r 0283 rvs complex; r 0284 1 fwd complex; r 0284 1 rvs complex; r 0284 2 fwd complex; r 0284 2 rvs complex; r 0285 fwd complex; r 0285 rvs complex; r 0286 fwd complex; r 0286 rvs complex; r 0287 1 fwd complex; r 0287 1 rvs complex; r 0287 2 fwd complex; r 0287 2 rvs complex; r 0288 1 fwd complex; r 0288 1 rvs complex; r 0288 2 fwd complex; r 0288 2 rvs complex; r 0289 1 fwd complex; r 0289 1 rvs complex; r 0289 2 fwd complex; r 0289 2 rvs complex; r 0290 1 fwd complex; r 0290 1 rvs complex; r 0290 2 fwd complex; r 0290 2 rvs complex; r 0291 fwd complex; r 0291 rvs complex; r 0292 fwd complex; r 0292 rvs complex; r 0293 1 fwd complex; r 0293 1 rvs complex; r 0293 2 fwd complex; r 0293 2 rvs complex; r 0294 1 fwd complex; r 0294 1 rvs complex; r 0294 2 fwd complex; r 0294 2 rvs complex; r 0295 fwd complex; r 0295 rvs complex; r 0296 fwd complex; r 0296 rvs complex; r 0297 1 fwd complex; r 0297 1 rvs complex; r 0297 2 fwd complex; r 0297 2 rvs complex; r 0298 1 fwd complex; r 0298 1 rvs complex; r 0298 2 fwd complex; r 0298 2 rvs complex; r 0299 fwd complex; r 0299 rvs complex; r 0300 fwd complex; r 0300 rvs complex.
Boundary reactions, cytoplasm, leaves the system: r 0301 fwd complex; r 0301 rvs complex; r 0302 fwd complex; r 0302 rvs complex; r 0303 fwd complex; r 0303 rvs complex; r 0304 fwd complex; r 0304 rvs complex; r 0305 fwd complex; r 0305 rvs complex; r 0306 fwd complex; r 0306 rvs complex; r 0307 fwd complex; r 0307 rvs complex; r 0308 fwd complex; r 0308 rvs complex; r 0309 fwd complex; r 0309 rvs complex; r 0310 fwd complex; r 0310 rvs complex; r 0311 complex; r 0312 complex; r 0313 complex; r 0314 complex; r 0315 complex; r 0316 complex; r 0317 complex; r 0318 complex; r 0319 complex; r 0320 complex; r 0321 complex; r 0322 complex; r 0323 complex; r 0324 complex; r 0325 complex; r 0326 complex; r 0327 complex; r 0329 complex; r 0330 complex; r 0331 1 fwd complex; r 0331 1 rvs complex; r 0331 2 fwd complex; r 0331 2 rvs complex; r 0332 fwd complex; r 0332 rvs complex; r 0333 complex; r 0334 complex; r 0335 1 fwd complex; r 0335 1 rvs complex; r 0335 2 fwd complex; r 0335 2 rvs complex; r 0336 1 fwd complex; r 0336 1 rvs complex; r 0336 2 fwd complex; r 0336 2 rvs complex; r 0336 3 fwd complex; r 0336 3 rvs complex; r 0336 4 fwd complex; r 0336 4 rvs complex; r 0337 complex; r 0338 complex; r 0339 complex; r 0340 complex; r 0341 complex; r 0342 1 complex; r 0342 2 complex; r 0343 complex; r 0344 1 fwd complex; r 0344 1 rvs complex; r 0344 2 fwd complex; r 0344 2 rvs complex; r 0345 1 complex; r 0345 2 complex; r 0345 3 complex; r 0345 4 complex; r 0345 5 complex; r 0345 6 complex; r 0346 complex; r 0347 complex; r 0348 1 complex; r 0348 2 complex; r 0348 3 complex; r 0349 1 complex; r 0349 2 complex; r 0349 3 complex; r 0349 4 complex; r 0349 5 complex; r 0349 6 complex; r 0349 7 complex; r 0349 8 complex; r 0350 complex; r 0351 1 complex; r 0351 2 complex; r 0351 3 complex; r 0351 4 complex; r 0351 5 complex; r 0351 6 complex; r 0351 7 complex; r 0351 8 complex; r 0352 complex; r 0353 fwd complex; r 0353 rvs complex; r 0354 fwd complex; r 0354 rvs complex; r 0355 complex; r 0356 complex; r 0357 1 complex; r 0357 2 complex; r 0358 complex; r 0359 1 complex; r 0359 2 complex; r 0360 complex; r 0361 1 complex; r 0361 2 complex; r 0362 complex; r 0363 complex; r 0364 complex; r 0365 1 fwd complex; r 0365 1 rvs complex; r 0365 2 fwd complex; r 0365 2 rvs complex; r 0366 complex; r 0367 complex; r 0368 complex; r 0369 complex; r 0370 complex; r 0371 complex; r 0372 complex; r 0373 1 complex; r 0373 2 complex; r 0374 1 complex; r 0374 2 complex; r 0375 1 complex; r 0375 2 complex; r 0376 complex; r 0377 1 complex; r 0377 2 complex; r 0377 3 complex; r 0378 complex; r 0379 1 complex; r 0379 2 complex; r 0379 3 complex; r 0380 1 complex; r 0380 2 complex; r 0380 3 complex; r 0381 complex; r 0382 1 complex; r 0382 2 complex; r 0383 fwd complex; r 0383 rvs complex.
Boundary reactions, cytoplasm, leaves the system: r 0384 1 fwd complex; r 0384 1 rvs complex; r 0384 2 fwd complex; r 0384 2 rvs complex; r 0385 1 fwd complex; r 0385 1 rvs complex; r 0385 2 fwd complex; r 0385 2 rvs complex; r 0386 fwd complex; r 0386 rvs complex; r 0387 complex; r 0388 complex; r 0389 fwd complex; r 0389 rvs complex; r 0390 fwd complex; r 0390 rvs complex; r 0391 fwd complex; r 0391 rvs complex; r 0392 fwd complex; r 0392 rvs complex; r 0393 1 complex; r 0393 2 complex; r 0394 complex; r 0395 complex; r 0396 complex; r 0397 complex; r 0398 complex; r 0399 complex; r 0400 1 complex; r 0400 2 complex; r 0401 complex; r 0402 1 complex; r 0402 2 complex; r 0403 complex; r 0404 1 complex; r 0404 2 complex; r 0404 3 complex; r 0404 4 complex; r 0405 1 complex; r 0405 2 complex; r 0405 3 complex; r 0406 1 complex; r 0406 2 complex; r 0406 3 complex; r 0407 complex; r 0408 complex; r 0409 complex; r 0410 complex; r 0411 complex; r 0412 fwd complex; r 0412 rvs complex; r 0413 fwd complex; r 0413 rvs complex; r 0414 1 complex; r 0414 2 complex; r 0415 1 complex; r 0415 2 complex; r 0416 fwd complex; r 0416 rvs complex; r 0417 1 fwd complex; r 0417 1 rvs complex; r 0417 2 fwd complex; r 0417 2 rvs complex; r 0418 fwd complex; r 0418 rvs complex; r 0419 1 fwd complex; r 0419 1 rvs complex; r 0419 2 fwd complex; r 0419 2 rvs complex; r 0420 fwd complex; r 0420 rvs complex; r 0421 1 fwd complex; r 0421 1 rvs complex; r 0421 2 fwd complex; r 0421 2 rvs complex; r 0422 complex; r 0423 1 complex; r 0423 2 complex; r 0424 1 complex; r 0424 2 complex; r 0424 3 complex; r 0425 complex; r 0426 complex; r 0427 fwd complex; r 0427 rvs complex; r 0428 fwd complex; r 0428 rvs complex; r 0429 fwd complex; r 0429 rvs complex; r 0430 fwd complex; r 0430 rvs complex; r 0431 fwd complex; r 0431 rvs complex; r 0432 complex; r 0433 fwd complex; r 0433 rvs complex; r 0434 fwd complex; r 0434 rvs complex; r 0435 fwd complex; r 0435 rvs complex; r 0436 fwd complex; r 0436 rvs complex; r 0437 fwd complex; r 0437 rvs complex; r 0438 fwd complex; r 0438 rvs complex; r 0440 1 complex; r 0440 2 complex; r 0440 3 complex; r 0440 4 complex; r 0440 5 complex; r 0440 6 complex; r 0440 7 complex; r 0441 1 complex; r 0441 2 complex; r 0442 complex; r 0443 complex; r 0444 complex; r 0445 complex; r 0446 1 complex; r 0446 2 complex; r 0447 complex; r 0448 1 complex; r 0448 2 complex; r 0449 1 complex; r 0449 2 complex; r 0450 1 complex; r 0450 2 complex; r 0450 3 complex; r 0451 1 complex; r 0451 2 complex; r 0452 1 complex; r 0452 2 complex; r 0453 fwd complex; r 0453 rvs complex; r 0454 complex; r 0455 1 complex; r 0455 2 complex; r 0455 3 complex; r 0455 4 complex; r 0455 5 complex; r 0455 6 complex; r 0455 7 complex; r 0455 8 complex; r 0455 9 complex; r 0456 1 complex; r 0456 2 complex; r 0456 3 complex; r 0457 complex; r 0458 complex.
Boundary reactions, cytoplasm, leaves the system: r 0459 complex; r 0460 complex; r 0461 complex; r 0462 complex; r 0463 complex; r 0464 1 complex; r 0464 2 complex; r 0464 3 complex; r 0465 1 complex; r 0465 2 complex; r 0466 complex; r 0467 complex; r 0468 complex; r 0469 1 complex; r 0469 2 complex; r 0470 fwd complex; r 0470 rvs complex; r 0471 fwd complex; r 0471 rvs complex; r 0472 1 complex; r 0472 2 complex; r 0473 complex; r 0474 1 complex; r 0474 2 complex; r 0475 1 complex; r 0475 2 complex; r 0475 3 complex; r 0476 complex; r 0477 complex; r 0478 1 complex; r 0478 2 complex; r 0479 complex; r 0480 1 fwd complex; r 0480 1 rvs complex; r 0480 2 fwd complex; r 0480 2 rvs complex; r 0480 3 fwd complex; r 0480 3 rvs complex; r 0481 1 complex; r 0481 2 complex; r 0482 fwd complex; r 0482 rvs complex; r 0483 complex; r 0484 complex; r 0485 1 complex; r 0485 2 complex; r 0485 3 complex; r 0486 fwd complex; r 0486 rvs complex; r 0487 1 complex; r 0487 2 complex; r 0488 complex; r 0489 complex; r 0490 complex; r 0491 1 complex; r 0491 2 complex; r 0492 complex; r 0493 1 complex; r 0493 2 complex; r 0494 complex; r 0495 complex; r 0496 complex; r 0497 fwd complex; r 0497 rvs complex; r 0498 1 complex; r 0498 2 complex; r 0499 complex; r 0500 1 complex; r 0500 2 complex; r 0501 1 complex; r 0501 2 complex; r 0501 3 complex; r 0502 complex; r 0503 complex; r 0504 1 complex; r 0504 2 complex; r 0504 3 complex; r 0505 complex; r 0506 complex; r 0507 complex; r 0508 1 complex; r 0508 2 complex; r 0509 complex; r 0510 complex; r 0511 fwd complex; r 0511 rvs complex; r 0512 complex; r 0513 complex; r 0514 fwd complex; r 0514 rvs complex; r 0515 fwd complex; r 0515 rvs complex; r 0516 complex; r 0517 complex; r 0518 1 complex; r 0518 2 complex; r 0519 fwd complex; r 0519 rvs complex; r 0520 fwd complex; r 0520 rvs complex; r 0521 complex; r 0522 complex; r 0523 complex; r 0524 complex; r 0525 1 complex; r 0525 2 complex; r 0526 1 complex; r 0526 2 complex; r 0527 complex; r 0528 1 complex; r 0528 2 complex; r 0529 1 complex; r 0529 2 complex; r 0530 complex; r 0531 complex; r 0532 complex; r 0533 1 complex; r 0533 2 complex; r 0534 1 complex; r 0534 2 complex; r 0535 1 complex; r 0535 2 complex; r 0535 3 complex; r 0536 1 complex; r 0536 2 complex; r 0537 1 complex; r 0537 2 complex; r 0538 1 complex; r 0538 2 complex; r 0539 complex; r 0540 complex; r 0541 1 complex; r 0541 2 complex; r 0542 1 complex; r 0542 2 complex; r 0543 1 complex; r 0543 2 complex; r 0544 complex; r 0545 complex; r 0546 1 complex; r 0546 2 complex; r 0546 3 complex; r 0547 1 complex; r 0547 2 complex; r 0548 1 complex; r 0548 2 complex; r 0549 1 complex; r 0549 2 complex; r 0550 complex; r 0551 1 complex.
Boundary reactions, cytoplasm, leaves the system: r 0551 2 complex; r 0552 fwd complex; r 0552 rvs complex; r 0553 complex; r 0554 1 fwd complex; r 0554 1 rvs complex; r 0554 2 fwd complex; r 0554 2 rvs complex; r 0555 1 fwd complex; r 0555 1 rvs complex; r 0555 2 fwd complex; r 0555 2 rvs complex; r 0556 complex; r 0557 1 complex; r 0557 2 complex; r 0558 1 fwd complex; r 0558 1 rvs complex; r 0558 2 fwd complex; r 0558 2 rvs complex; r 0558 3 fwd complex; r 0558 3 rvs complex; r 0558 4 fwd complex; r 0558 4 rvs complex; r 0559 1 complex; r 0559 2 complex; r 0560 complex; r 0561 complex; r 0562 fwd complex; r 0562 rvs complex; r 0563 1 complex; r 0563 2 complex; r 0563 3 complex; r 0564 1 complex; r 0564 2 complex; r 0565 complex; r 0566 complex; r 0567 complex; r 0568 complex; r 0569 complex; r 0570 1 complex; r 0570 2 complex; r 0571 1 complex; r 0571 2 complex; r 0572 complex; r 0573 complex; r 0574 complex; r 0575 1 complex; r 0575 2 complex; r 0576 fwd complex; r 0576 rvs complex; r 0577 1 complex; r 0577 2 complex; r 0578 1 complex; r 0578 2 complex; r 0579 1 complex; r 0579 2 complex; r 0580 1 complex; r 0580 2 complex; r 0581 complex; r 0582 complex; r 0583 fwd complex; r 0583 rvs complex; r 0584 fwd complex; r 0584 rvs complex; r 0585 complex; r 0586 1 complex; r 0586 2 complex; r 0587 complex; r 0588 complex; r 0589 1 complex; r 0589 2 complex; r 0589 3 complex; r 0589 4 complex; r 0589 5 complex; r 0590 complex; r 0591 1 fwd complex; r 0591 1 rvs complex; r 0591 2 fwd complex; r 0591 2 rvs complex; r 0592 1 fwd complex; r 0592 1 rvs complex; r 0592 2 fwd complex; r 0592 2 rvs complex; r 0593 fwd complex; r 0593 rvs complex; r 0594 1 complex; r 0594 2 complex; r 0595 complex; r 0596 1 complex; r 0596 2 complex; r 0597 complex; r 0598 complex; r 0599 1 complex; r 0599 2 complex; r 0600 1 complex; r 0600 2 complex; r 0601 1 complex; r 0601 2 complex; r 0602 1 complex; r 0602 2 complex; r 0603 complex; r 0604 complex; r 0605 1 fwd complex; r 0605 1 rvs complex; r 0605 2 fwd complex; r 0605 2 rvs complex; r 0605 3 fwd complex; r 0605 3 rvs complex; r 0606 complex; r 0607 complex; r 0608 complex; r 0609 1 fwd complex; r 0609 1 rvs complex; r 0609 2 fwd complex; r 0609 2 rvs complex; r 0609 3 fwd complex; r 0609 3 rvs complex; r 0610 1 complex; r 0610 2 complex; r 0610 3 complex; r 0611 complex; r 0612 complex; r 0613 complex; r 0614 1 fwd complex; r 0614 1 rvs complex; r 0614 2 fwd complex; r 0614 2 rvs complex; r 0615 complex; r 0616 1 fwd complex; r 0616 1 rvs complex; r 0616 2 fwd complex; r 0616 2 rvs complex; r 0617 1 fwd complex; r 0617 1 rvs complex; r 0617 2 fwd complex; r 0617 2 rvs complex; r 0618 complex; r 0619 complex; r 0620 1 complex; r 0620 2 complex; r 0621 complex; r 0622 fwd complex; r 0622 rvs complex; r 0623 fwd complex; r 0623 rvs complex; r 0624 fwd complex; r 0624 rvs complex; r 0625 complex; r 0626 complex; r 0627 complex.
Boundary reactions, cytoplasm, leaves the system: r 0628 fwd complex; r 0628 rvs complex; r 0629 fwd complex; r 0629 rvs complex; r 0630 fwd complex; r 0630 rvs complex; r 0631 fwd complex; r 0631 rvs complex; r 0632 complex; r 0633 complex; r 0634 complex; r 0635 complex; r 0636 complex; r 0637 complex; r 0638 complex; r 0639 1 fwd complex; r 0639 1 rvs complex; r 0639 2 fwd complex; r 0639 2 rvs complex; r 0640 1 fwd complex; r 0640 1 rvs complex; r 0640 2 fwd complex; r 0640 2 rvs complex; r 0640 3 fwd complex; r 0640 3 rvs complex; r 0640 4 fwd complex; r 0640 4 rvs complex; r 0640 5 fwd complex; r 0640 5 rvs complex; r 0640 6 fwd complex; r 0640 6 rvs complex; r 0640 7 fwd complex; r 0640 7 rvs complex; r 0641 1 fwd complex; r 0641 1 rvs complex; r 0641 2 fwd complex; r 0641 2 rvs complex; r 0641 3 fwd complex; r 0641 3 rvs complex; r 0641 4 fwd complex; r 0641 4 rvs complex; r 0641 5 fwd complex; r 0641 5 rvs complex; r 0641 6 fwd complex; r 0641 6 rvs complex; r 0641 7 fwd complex; r 0641 7 rvs complex; r 0642 complex; r 0643 1 fwd complex; r 0643 1 rvs complex; r 0643 2 fwd complex; r 0643 2 rvs complex; r 0644 complex; r 0645 complex; r 0646 complex; r 0648 complex; r 0649 1 fwd complex; r 0649 1 rvs complex; r 0649 2 fwd complex; r 0649 2 rvs complex; r 0649 3 fwd complex; r 0649 3 rvs complex; r 0650 1 fwd complex; r 0650 1 rvs complex; r 0650 2 fwd complex; r 0650 2 rvs complex; r 0651 1 fwd complex; r 0651 1 rvs complex; r 0651 2 fwd complex; r 0651 2 rvs complex; r 0652 1 complex; r 0652 2 complex; r 0652 3 complex; r 0653 complex; r 0654 complex; r 0655 complex; r 0656 complex; r 0657 complex; r 0658 1 complex; r 0658 2 complex; r 0659 1 complex; r 0659 2 complex; r 0660 fwd complex; r 0660 rvs complex; r 0661 1 complex; r 0661 2 complex; r 0661 3 complex; r 0662 1 fwd complex; r 0662 1 rvs complex; r 0662 2 fwd complex; r 0662 2 rvs complex; r 0663 1 complex; r 0663 2 complex; r 0664 1 complex; r 0664 2 complex; r 0665 complex; r 0666 complex; r 0667 complex; r 0668 fwd complex; r 0668 rvs complex; r 0669 1 complex; r 0669 2 complex; r 0669 3 complex; r 0670 fwd complex; r 0670 rvs complex; r 0671 fwd complex; r 0671 rvs complex; r 0672 fwd complex; r 0672 rvs complex; r 0673 fwd complex; r 0673 rvs complex; r 0674 fwd complex; r 0674 rvs complex; r 0675 fwd complex; r 0675 rvs complex; r 0676 1 fwd complex; r 0676 1 rvs complex; r 0676 2 fwd complex; r 0676 2 rvs complex; r 0677 1 fwd complex; r 0677 1 rvs complex; r 0677 2 fwd complex; r 0677 2 rvs complex; r 0678 fwd complex; r 0678 rvs complex; r 0679 fwd complex; r 0679 rvs complex; r 0680 fwd complex; r 0680 rvs complex; r 0681 fwd complex; r 0681 rvs complex; r 0682 fwd complex; r 0682 rvs complex; r 0683 fwd complex; r 0683 rvs complex; r 0684 fwd complex; r 0684 rvs complex; r 0685 fwd complex; r 0685 rvs complex; r 0686 fwd complex; r 0686 rvs complex; r 0687 fwd complex; r 0687 rvs complex; r 0688 1 fwd complex; r 0688 1 rvs complex; r 0688 2 fwd complex; r 0688 2 rvs complex; r 0689 fwd complex; r 0689 rvs complex; r 0690 fwd complex.
Boundary reactions, cytoplasm, leaves the system: r 0690 rvs complex; r 0691 1 fwd complex; r 0691 1 rvs complex; r 0691 2 fwd complex; r 0691 2 rvs complex; r 0692 complex; r 0693 1 fwd complex; r 0693 1 rvs complex; r 0693 2 fwd complex; r 0693 2 rvs complex; r 0694 complex; r 0695 complex; r 0696 complex; r 0697 complex; r 0698 1 complex; r 0698 2 complex; r 0699 1 complex; r 0699 2 complex; r 0700 complex; r 0701 1 complex; r 0701 2 complex; r 0702 1 complex; r 0702 2 complex; r 0703 fwd complex; r 0703 rvs complex; r 0704 fwd complex; r 0704 rvs complex; r 0705 fwd complex; r 0705 rvs complex; r 0706 fwd complex; r 0706 rvs complex; r 0707 complex; r 0708 fwd complex; r 0708 rvs complex; r 0709 fwd complex; r 0709 rvs complex; r 0710 complex; r 0711 fwd complex; r 0711 rvs complex; r 0712 complex; r 0713 complex; r 0714 1 complex; r 0714 2 complex; r 0715 1 complex; r 0715 2 complex; r 0716 fwd complex; r 0716 rvs complex; r 0717 fwd complex; r 0717 rvs complex; r 0718 fwd complex; r 0718 rvs complex; r 0719 complex; r 0720 fwd complex; r 0720 rvs complex; r 0721 fwd complex; r 0721 rvs complex; r 0722 complex; r 0723 fwd complex; r 0723 rvs complex; r 0724 complex; r 0725 fwd complex; r 0725 rvs complex; r 0726 fwd complex; r 0726 rvs complex; r 0727 fwd complex; r 0727 rvs complex; r 0728 complex; r 0729 1 fwd complex; r 0729 1 rvs complex; r 0729 2 fwd complex; r 0729 2 rvs complex; r 0729 3 fwd complex; r 0729 3 rvs complex; r 0729 4 fwd complex; r 0729 4 rvs complex; r 0729 5 fwd complex; r 0729 5 rvs complex; r 0729 6 fwd complex; r 0729 6 rvs complex; r 0729 7 fwd complex; r 0729 7 rvs complex; r 0730 1 fwd complex; r 0730 1 rvs complex; r 0730 2 fwd complex; r 0730 2 rvs complex; r 0730 3 fwd complex; r 0730 3 rvs complex; r 0730 4 fwd complex; r 0730 4 rvs complex; r 0730 5 fwd complex; r 0730 5 rvs complex; r 0730 6 fwd complex; r 0730 6 rvs complex; r 0730 7 fwd complex; r 0730 7 rvs complex; r 0731 1 complex; r 0731 2 complex; r 0731 3 complex; r 0731 4 complex; r 0732 1 fwd complex; r 0732 1 rvs complex; r 0732 2 fwd complex; r 0732 2 rvs complex; r 0733 fwd complex; r 0733 rvs complex; r 0734 fwd complex; r 0734 rvs complex; r 0735 complex; r 0736 complex; r 0737 complex; r 0738 1 complex; r 0738 2 complex; r 0739 complex; r 0740 complex; r 0741 complex; r 0742 complex; r 0743 complex; r 0744 1 complex; r 0744 2 complex; r 0745 fwd complex; r 0745 rvs complex; r 0746 fwd complex; r 0746 rvs complex; r 0747 complex; r 0748 complex; r 0749 complex; r 0750 1 fwd complex; r 0750 1 rvs complex; r 0750 2 fwd complex; r 0750 2 rvs complex; r 0750 3 fwd complex; r 0750 3 rvs complex; r 0750 4 fwd complex; r 0750 4 rvs complex; r 0750 5 fwd complex; r 0750 5 rvs complex; r 0751 complex; r 0752 1 complex; r 0752 2 complex; r 0752 3 complex; r 0753 1 complex; r 0753 2 complex; r 0753 3 complex; r 0753 4 complex; r 0754 complex; r 0756 complex; r 0757 fwd complex; r 0757 rvs complex; r 0758 fwd complex; r 0758 rvs complex.